One subsystem of Geobacillus thermoglucosidasius genome-scale model (biosustain/p-thermo), a genome-scale metabolic model of an organism or community that the file does not name: 3 reactions and 4 genes.

reaction | equation | compartment | EC | gene rule | PMID
5,10-Methylenetetrahydrofolate:glycine hydroxymethyltransferase | L-Serine + Tetrahydrofolate <-> H2O + 5,10-Methylenetetrahydrofolate + Glycine | cytosol | 2.1.2.1 | RTMO1234 | -
L-aspartate:ammonia ligase (AMP-forming) | Ammonium + ATP + L-Aspartate -> Pyrophosphate + L-Asparagine + AMP + H+ | cytosol | 6.3.1.1, 6.3.5.4 | RTMO02982 or RTMO05051 | -
L-Asparagine amidohydrolase | H2O + L-Asparagine -> Ammonium + L-Aspartate | cytosol | 3.5.1.38, 3.5.5.4, 3.5.1.1 | RTMO04284 | -

Genes: RTMO02982, RTMO05051, RTMO04284, RTMO1234

Subsystem: 00460 - Cyanoamino acid metabolism